One subsystem of Genome-scale model of Yarrowia lipolytica W29 (yhong075-sketch/iyali26_gem), a genome-scale metabolic model of Yarrowia lipolytica: 17 reactions and 23 genes.

reaction | equation | compartment | EC | gene rule | PMID
citrate to cis-aconitate(3-) | citrate <-> H2O + cis-aconitate | mitochondria | 4.2.1.4, 4.2.1.- | YALI1_D11984g [YALI1D11984g] or YALI1_E17935g [YALI1E17935g] | -
spontaneous cis-aconitate(3-) to trans-aconitate | cis-aconitate <-> trans-aconitate + 3 H+_p+1 | mitochondria | 5.3.3.7 | - | -
isocitrate dehydrogenase | NADP(+)_C21H28N7O17P3 + isocitrate <-> CO2 + NADPH + 2-oxoglutarate + H+_p+1 | mitochondria | 1.1.1.42 | YALI1_F06197g [YALI1F06197g] | -
oxoglutarate dehydrogenase (lipoamide) | 2-oxoglutarate + lipoamide -> CO2 + S(8)-succinyldihydrolipoamide | mitochondria | 1.2.4.2, 1.8.1.4, 2.3.1.61 | COBRAProtein548 [YALI1E39693g] and YALI1_E20192g [YALI1E20192g] and YALI1_D26360g [YALI1D26360g] | -
oxoglutarate dehydrogenase (dihydrolipoamide S-succinyltransferase) | CoA + S(8)-succinyldihydrolipoamide -> succinyl-CoA + dihydrolipoamide | mitochondria | 2.3.1.61, 1.8.1.4 | COBRAProtein548 [YALI1E39693g] and YALI1_E20192g [YALI1E20192g] and YALI1_D26360g [YALI1D26360g] | -
succinate-CoA ligase (ADP-forming) | phosphate + succinyl-CoA + ADP <-> ATP + CoA + succinate | mitochondria | 6.2.1.5 | YALI1_D05873g [YALI1D05873g] and COBRAProtein458 [YALI1E28575g] | -
succinate dehydrogenase (ubiquinone-9) | ubiquinone-9 + succinate <-> ubiquinol-9 + fumarate | mitochondria | 1.3.5.1 | YALI1_A14721g [YALI1A14721g] and YALI1_D14260g [YALI1D14260g] and YALI1_E35082g [YALI1E35082g] and YALI1_D30256g [YALI1D30256g] | -
fumarase | H2O + fumarate <-> (S)-malate | mitochondria | 4.2.1.2 | YALI1_C09033g [YALI1C09033g] | -
citrate to cis-aconitate(3-), cytoplasmic | citrate <-> H2O + cis-aconitate | cytoplasm | 4.2.1.4, 4.2.1.- | YALI1_D11984g [YALI1D11984g] | -
spontaneous cis-aconitate(3-) to trans-aconitate | cis-aconitate <-> trans-aconitate + 3 H+_p+1 | cytoplasm | 5.3.3.7 | - | -
pyruvate carboxylase | pyruvate + ATP + bicarbonate + H+_p+1 -> phosphate + ADP + oxaloacetate | cytoplasm | 6.4.1.1 | YALI1_C33152g [YALI1C33152g] or COBRAProtein153 [YALI1E08620g] | -
fumarase, cytoplasmic | H2O + fumarate <-> (S)-malate | cytoplasm | 4.2.1.2 | YALI1_C09033g [YALI1C09033g] | -
isocitrate dehydrogenase (NAD+) | NAD + isocitrate -> NADH + CO2 + 2-oxoglutarate | mitochondria | 1.1.1.41 | YALI1_E06015g [YALI1E06015g] and YALI1_D08082g [YALI1D08082g] | -
isocitrate dehydrogenase (NADP) | NADP(+)_C21H28N7O17P3 + isocitrate -> NADPH + 2-oxoglutarate + CO2 + H+_p+1 | cytoplasm | 1.1.1.42 | YALI1_F06197g [YALI1F06197g] | -
isocitrate dehydrogenase (NADP+), peroxisomal | isocitrate + NADP(+)_C21H28N7O17P3 -> 2-oxoglutarate + CO2 + NADPH + H+_p+1 | peroxisome | 1.1.1.42 | YALI1_F06197g [YALI1F06197g] | -
pyruvate dehydrogenase | pyruvate + NAD + CoA -> NADH + CO2 + acetyl-CoA | mitochondria | 1.2.4.1, 1.8.1.4, 2.3.1.12 | COBRAProtein598 [YALI1E31947g] and YALI1_F27556g [YALI1F27556g] and YALI1_D26360g [YALI1D26360g] and YALI1_B13179g [YALI1B13179g] and YALI1_D30618g [YALI1D30618g] | -
ATP-citrate lyase | CoA + ATP + citrate -> phosphate + acetyl-CoA + ADP + oxaloacetate | cytoplasm | 2.3.3.8 | COBRAProtein953 [YALI1E41315g] or YALI1_D32268g [YALI1D32268g] | -

Subsystem: Citrate cycle (TCA cycle)